Drug metabolism in Escherichia coli KTE140
Subsystem of AGORA2 Escherichia coli KTE140, a genome-scale metabolic model of Escherichia coli KTE140, version 2.01. It holds 185 reactions and 4 genes.

1. 1-hydroxy S-ibuprofen beta-glucuronidase
   1-hydroxy S-ibuprofen-glucuronide + H2O → 1-hydroxy S-ibuprofen + D-glucuronate + H+  (cytosol)
   Genes: 1182720.3.2275_56.peg

2. 1-OH-midazolam-glucuronide beta-glucuronidase
   1-OH-midazolam-glucuronide + H2O → 1-OH-midazolam + D-glucuronate  (cytosol)
   Genes: 1182720.3.2275_56.peg

3. 2-hydroxy-atorvastatin-acyl-glucuronide beta-glucuronidase
   2-hydroxy-atorvastatin-acyl-glucuronide + H2O → 2-hydroxy-atorvastatin-acid / ortho-hydroxy-atorvastatin acid + D-glucuronate + H+  (cytosol)
   Genes: 1182720.3.2275_56.peg

4. 2-hydroxy-atorvastatin-lactone-glucuronide beta-glucuronidase
   2-hydroxy-atorvastatin-lactone-glucuronide + H2O → 2-hydroxy-atorvastatin-lactone / ortho-hydroxy-atorvastatin lactone + D-glucuronate  (cytosol)
   Genes: 1182720.3.2275_56.peg

5. 2-hydroxy-S-ibuprofen beta-glucuronidase
   2-hydroxy S-ibuprofen-glucuronide + H2O → 2-hydroxy-S-ibuprofen + D-glucuronate + H+  (cytosol)
   Genes: 1182720.3.2275_56.peg

6. 2-Hydroxy Carbamazepine Glucuronide beta-glucuronidase
   2-Hydroxy Carbamazepine Glucuronide + H2O → 2-Hydroxycarbamazepine + D-glucuronate  (cytosol)
   Genes: 1182720.3.2275_56.peg

7. 2-Hydroxymetronidazole Glucuronide beta-glucuronidase
   2-Hydroxymetronidazole Glucuronide + H2O → 2-Hydroxymetronidazole + D-glucuronate  (cytosol)
   Genes: 1182720.3.2275_56.peg

8. 3-hydroxy S-ibuprofen beta-glucuronidase
   3-hydroxy S-ibuprofen-glucuronide + H2O → 3-hydroxy S-ibuprofen + D-glucuronate + H+  (cytosol)
   Genes: 1182720.3.2275_56.peg

9. 3-Hydroxy Carbamazepine Glucuronide beta-glucuronidase
   3-Hydroxy Carbamazepine Glucuronide + H2O → 3-Hydroxycarbamazepine + D-glucuronate  (cytosol)
   Genes: 1182720.3.2275_56.peg

10. 3-Hydroxydesloratadine Glucuronide beta-glucuronidase
   3-Hydroxydesloratadine Glucuronide + H2O → 3-Hydroxydesloratadine + D-glucuronate  (cytosol)
   Genes: 1182720.3.2275_56.peg

11. 3-Hydroxy N-Desethylamiodarone Glucuronide (3-Hydroxy_MDEA_Glc) (M15) beta-glucuronidase
   3-Hydroxy N-Desethylamiodarone Glucuronide (3-Hydroxy_MDEA_Glc) (M15) + H2O → 3-Hydroxy N-Desethylamiodarone (3-Hydroxy_MDEA) (M8) + D-glucuronate  (cytosol)
   Genes: 1182720.3.2275_56.peg

12. 3-Hydroxymorphinan O-Glucuronide beta-glucuronidase
   3-Hydroxymorphinan O-Glucuronide + H2O → 3-Hydroxymorphinan + D-glucuronate  (cytosol)
   Genes: 1182720.3.2275_56.peg

13. 4-Dehydroxytempol 1-O-Glucuronide beta-glucuronidase
   4-Dehydroxytempol 1-O-Glucuronide + H2O → 4-Dehydroxytempol + D-glucuronate + H+  (cytosol)
   Genes: 1182720.3.2275_56.peg

14. 4-OH-midazolam-glucuronide beta-glucuronidase
   4-OH-midazolam-glucuronide + H2O → 4-OH-midazolam + D-glucuronate  (cytosol)
   Genes: 1182720.3.2275_56.peg

15. 4-Hydroxydiclofenac Glucuronide beta-glucuronidase
   4-Hydroxydiclofenac Glucuronide + H2O → 4-Hydroxydiclofenac + D-glucuronate + H+  (cytosol)
   Genes: 1182720.3.2275_56.peg

16. 4-Hydroxybenzyl Ketoprofen Glucuronide beta-glucuronidase
   4-Hydroxybenzyl Ketoprofen Glucuronide + H2O → 4-Hydroxybenzyl Ketoprofen + D-glucuronate + H+  (cytosol)
   Genes: 1182720.3.2275_56.peg

17. 4-Hydroxy Levamisole Glucuronide beta-glucuronidase
   4-Hydroxy Levamisole Glucuronide + H2O → 4-Hydroxy Levamisole (M1) + D-glucuronate  (cytosol)
   Genes: 1182720.3.2275_56.peg

18. 4-Hydroxymethamphetamine Glucuronide beta-glucuronidase
   4-Hydroxymethamphetamine Glucuronide + H2O → 4-Hydroxymethamphetamine + D-glucuronate + H+  (cytosol)
   Genes: 1182720.3.2275_56.peg

19. 4-Hydroxypropranolol Glucuronide beta-glucuronidase
   4-Hydroxypropranolol Glucuronide + H2O → 4-Hydroxypropanolol + D-glucuronate  (cytosol)
   Genes: 1182720.3.2275_56.peg

20. 4-Hydroxy Triazolam Glucuronide beta-glucuronidase
   4-Hydroxy Triazolam Glucuronide + H2O → 4-Hydroxytriazolam + D-glucuronate  (cytosol)
   Genes: 1182720.3.2275_56.peg

21. 4-Hydroxyvoriconazole Glucuronide beta-glucuronidase
   4-Hydroxyvoriconazole Glucuronide + H2O → 4-Hydroxyvoriconazole + D-glucuronate + H+  (cytosol)
   Genes: 1182720.3.2275_56.peg

22. Dihydrouracil Dehydrogenase (NADP) (5,6-dihydro-fluorouracil)
   5,6-Dihydro-5-fluorouracil + NADP+ ⇌ 5-Fluorouracil + H+ + NADPH  (cytosol)
   Genes: 1182720.3.2891_36.peg

23. 5-hydroxy-fluvastatin-glucuronide beta-glucuronidase
   5-hydroxy-fluvastatin-glucuronide + H2O → 5-hydroxy-fluvastatin + D-glucuronate  (cytosol)
   Genes: 1182720.3.2275_56.peg

24. 5-Hydroxy-Sulfapyridine-O-Glucuronide beta-glucuronidase
   5-Hydroxy-Sulfapyridine-O-Glucuronide + H2O → 5-Hydroxy-Sulfapyridine + D-glucuronate + H+  (cytosol)
   Genes: 1182720.3.2275_56.peg

25. 6-beta-OH-gliclazide-glucuronide beta-glucuronidase
   6-beta-OH-gliclazide-glucuronide + H2O → 6-beta-OH-gliclazide + D-glucuronate  (cytosol)
   Genes: 1182720.3.2275_56.peg

26. 6-hydroxy-fluvastatin-glucuronide beta-glucuronidase
   6-hydroxy-fluvastatin-glucuronide + H2O → 6-hydroxy-fluvastatin + D-glucuronate  (cytosol)
   Genes: 1182720.3.2275_56.peg

27. 7-beta-OH-gliclazide beta-glucuronidase
   7-beta-OH-gliclazide-glucuronide + H2O → 7-beta-OH-gliclazide + D-glucuronate  (cytosol)
   Genes: 1182720.3.2275_56.peg

28. 7-hydroxy-Efavirenz Glucuronide beta-glucuronidase
   7-hydroxy-Efavirenz Glucuronide + H2O → 7-hydroxy-Efavirenz + D-glucuronate + H+  (cytosol)
   Genes: 1182720.3.2275_56.peg

29. 8 14-Dihydroxyefavirenz Glucuronide beta-glucuronidase
   8,14-Dihydroxyefavirenz Glucuronide + H2O → 8,14-Dihydroxyefavirenz + D-glucuronate + H+  (cytosol)
   Genes: 1182720.3.2275_56.peg

30. 8-hydroxy-Efavirenz Glucuronide beta-glucuronidase
   8-hydroxy-Efavirenz Glucuronide + H2O → 8-hydroxy-Efavirenz + D-glucuronate + H+  (cytosol)
   Genes: 1182720.3.2275_56.peg

31. 5-aminosalicylic acid acetylation
   5-Aminosalicylic Acid (Mesalamine) + Acetyl-CoA → N-Acetyl-5-Aminosalicylic Acid + CoA  (cytosol)
   Genes: 1182720.3.2143_48.peg

32. Acetaminophen glucuronide beta-glucuronidase
   Acetaminophen glucuronide + H2O → acetaminophen/ paracetamol + D-glucuronate  (cytosol)
   Genes: 1182720.3.2275_56.peg

33. Acetaminophen Glucuronide beta-glucuronidase
   Acetaminophen Glucuronide + H2O → acetaminophen/ paracetamol + D-glucuronate  (cytosol)
   Genes: 1182720.3.2275_56.peg

34. Acetyl 4-Aminobenzoylglycine Glucuronide beta-glucuronidase
   Acetyl 4-Aminobenzoylglycine Glucuronide + H2O → Acetyl 4-Aminobenzoylglycine + D-glucuronate  (cytosol)
   Genes: 1182720.3.2275_56.peg

35. Glycerone Phosphate Phosphohydrolase (Fostamatinib), periplasmatic
   O2 [periplasm] + R788 (Fostamatinib) [periplasm] → CO2 [periplasm] + H+ [cytosol] + phosphate [cytosol] + R406 [periplasm]

36. 4-Hydroxyalprazolam Glucuronide beta-glucuronidase
   4-Hydroxyalprazolam Glucuronide + H2O → 4-Hydroxyalprazolam + D-glucuronate  (cytosol)
   Genes: 1182720.3.2275_56.peg

37. Alpha-Hydroxyalprazolam Glucuronide beta-glucuronidase
   Alpha-Hydroxyalprazolam Glucuronide + H2O → Alpha-Hydroxyalprazolam + D-glucuronate  (cytosol)
   Genes: 1182720.3.2275_56.peg

38. Desmethylalfentanil Glucuronide (AM14 Glucuronide) beta-glucuronidase
   Desmethylalfentanil Glucuronide (AM14 Glucuronide) + H2O → Desmethylalfentanil (AM14) + D-glucuronate + H+  (cytosol)
   Genes: 1182720.3.2275_56.peg

39. AM1c-glucuronide (cyclosporine) beta-glucuronidase
   AM1c-glucuronide (cyclosporine) + H2O → AM1c (cyclosporine) + D-glucuronate  (cytosol)
   Genes: 1182720.3.2275_56.peg

40. N-(4-Hydroxyphenyl)Propanamide Glucuronide (AM5 Glucuronide) beta-glucuronidase
   N-(4-Hydroxyphenyl)Propanamide Glucuronide (AM5 Glucuronide) + H2O → N-(4-Hydroxyphenyl)Propanamide (AM5) + D-glucuronate + H+  (cytosol)
   Genes: 1182720.3.2275_56.peg

41. Desmethylnoralfentanil Glucuronide (AM6 Glucuronide) beta-glucuronidase
   Desmethylnoralfentanil Glucuronide (AM6 Glucuronide) + H2O → Desmethylnoralfentanil (AM6) + D-glucuronate + H+  (cytosol)
   Genes: 1182720.3.2275_56.peg

42. Carboxylamiodarone Glucuronide (M19) beta-glucuronidase
   Carboxylamiodarone Glucuronide (M19) + H2O → Carboxylamiodarone (M12) + D-glucuronate + H+  (cytosol)
   Genes: 1182720.3.2275_56.peg

43. Amiodarone Glucuronide (M16) beta-glucuronidase
   Amiodarone Glucuronide (M16) + H2O → Amiodarone + D-glucuronate + H+  (cytosol)
   Genes: 1182720.3.2275_56.peg

44. Amantadine M6 Glucuronide beta-glucuronidase
   Amantadine M6 Glucuronide + H2O → Oxidation Product Of M3 M6 + D-glucuronate  (cytosol)
   Genes: 1182720.3.2275_56.peg

45. 4-Aminobenzoylglycine Glucuronide beta-glucuronidase
   4-Aminobenzoylglycine Glucuronide + H2O → 4-Aminobenzoylglycine + D-glucuronate  (cytosol)
   Genes: 1182720.3.2275_56.peg

46. atorvastatin-acyl-glucuronide / G2 beta-glucuronidase
   atorvastatin-acyl-glucuronide / G2 → atorvastatin-lactone + D-glucuronate  (cytosol)
   Genes: 1182720.3.2275_56.peg

47. atorvastatin-ether-glucuronide -G1 beta-glucuronidase
   atorvastatin-ether-glucuronide -G1 + 2 H2O → atorvastatin-acid + 2 D-glucuronate  (cytosol)
   Genes: 1182720.3.2275_56.peg

48. atorvastatin-lactone-ether-glucuronide / G3 beta-glucuronidase
   atorvastatin-lactone-ether-glucuronide / G3 + H2O → atorvastatin-lactone + D-glucuronate  (cytosol)
   Genes: 1182720.3.2275_56.peg

49. Bis-(P-Hydroxy-Phenyl)-Pyridyl-2-Methane Glucuronide beta-glucuronidase
   Bis-(P-Hydroxy-Phenyl)-Pyridyl-2-Methane Glucuronide + H2O → (Bis-(P-Hydroxyphenyl)-Pyridyl-2-Methane + D-glucuronate + H+  (cytosol)
   Genes: 1182720.3.2275_56.peg

50. BILR M10 beta-glucuronidase
   BILR M10 + H2O → BILR 355 + D-glucuronate + H+  (cytosol)
   Genes: 1182720.3.2275_56.peg

51. BILR M12 beta-glucuronidase
   BILR M12 + H2O → BILR M7 + D-glucuronate + H+  (cytosol)
   Genes: 1182720.3.2275_56.peg

52. BILR M15 beta-glucuronidase
   BILR M15 + H2O → BILR M14 + D-glucuronate + H+  (cytosol)
   Genes: 1182720.3.2275_56.peg

53. BILR M16 beta-glucuronidase
   BILR M16 + H2O → BILR 355 + D-glucuronate + H+  (cytosol)
   Genes: 1182720.3.2275_56.peg

54. Bosentan Glucuronide beta-glucuronidase
   Bosentan Glucuronide + H2O → Bosentan + D-glucuronate + H+  (cytosol)
   Genes: 1182720.3.2275_56.peg

55. Benzoic Acid Glucuronide beta-glucuronidase
   Benzoic Acid Glucuronide + H2O → benzoate + D-glucuronate + H+  (cytosol)
   Genes: 1182720.3.2275_56.peg

56. Chloramphenicol Microbiota nitroreduction, periplasmatic
   Chloramphenicol [periplasm] + H+ [cytosol] + NADPH [cytosol] ⇌ H2O [cytosol] + NADP+ [cytosol] + Nitrosochloramphenicol [periplasm]

57. S-carboxy ibuprofen beta-glucuronidase
   S-carboxy ibuprofen glucuronide + H2O → S-carboxy ibuprofen + D-glucuronate + H+  (cytosol)
   Genes: 1182720.3.2275_56.peg

58. Carbamazepine Glucuronide beta-glucuronidase
   Carbamazepine Glucuronide + H2O → Carbamazepine + D-glucuronate  (cytosol)
   Genes: 1182720.3.2275_56.peg

59. Cytochrome Cbb3 oxidase (Ubiquinol), periplasmatic
   4 H+ [cytosol] + 0.5 O2 [cytosol] + Ubiquinol-8 [cytosol] → H2O [cytosol] + 4 H+ [periplasm] + Ubiquinone-8 [cytosol]

60. CD6168 Glucuronide beta-glucuronidase
   CD6168 Glucuronide + H2O → CD6168 + D-glucuronate + 2 H+  (cytosol)
   Genes: 1182720.3.2275_56.peg

61. Chloramphenicol 3-Glucuronide beta-glucuronidase
   Chloramphenicol 3-Glucuronide + H2O → Chloramphenicol + D-glucuronate  (cytosol)
   Genes: 1182720.3.2275_56.peg

62. Carboxycelecoxib Glucuronide beta-glucuronidase
   Carboxycelecoxib Glucuronide + H2O → Carboxycelecoxib + D-glucuronate + H+  (cytosol)
   Genes: 1182720.3.2275_56.peg

63. Celecoxib Glucuronide beta-glucuronidase
   Celecoxib Glucuronide + H2O → Celecoxib + D-glucuronate  (cytosol)
   Genes: 1182720.3.2275_56.peg

64. Clopidogrel Acyl-Beta-D-Glucuronide beta-glucuronidase
   Clopidogrel Acyl-Beta-D-Glucuronide + H2O → Clopidogrel Carboxylic Acid + D-glucuronate  (cytosol)
   Genes: 1182720.3.2275_56.peg

65. cerivastatin-M1-glucuronide beta-glucuronidase
   cerivastatin-M1-glucuronide + H2O → cerivastatin-M1 + D-glucuronate  (cytosol)
   Genes: 1182720.3.2275_56.peg

66. cerivastatin-M23-glucuronide beta-glucuronidase
   cerivastatin-M23-glucuronide + H2O → cerivastatin-M23 + D-glucuronate  (cytosol)
   Genes: 1182720.3.2275_56.peg

67. Clonazepam Microbiota nitroreduction, periplasmatic
   Clonazepam [periplasm] + 3 H+ [cytosol] + 3 NADPH [cytosol] ⇌ 7-Aminoclonazepam [periplasm] + 2 H2O [cytosol] + 3 NADP+ [cytosol]

68. Deaminated Amiodarone Glucuronide (M14) beta-glucuronidase
   Deaminated Amiodarone Glucuronide (M14) + H2O → Deaminated Amiodarone (M5) + D-glucuronate  (cytosol)
   Genes: 1182720.3.2275_56.peg

69. Diclofenac Acyl Glucuronide beta-glucuronidase
   Diclofenac Acyl Glucuronide + H2O → Diclofenac + D-glucuronate + H+  (cytosol)
   Genes: 1182720.3.2275_56.peg

70. Di-N-Desethylamiodarone Glucuronide Conjugate (DDEA_Glc) beta-glucuronidase
   Di-N-Desethylamiodarone Glucuronide Conjugate (DDEA_Glc) + H2O → Di-N-Desethylamiodarone (DDEA) + D-glucuronate  (cytosol)
   Genes: 1182720.3.2275_56.peg

71. Desmethylastemozole Glucuronide beta-glucuronidase
   Desmethylastemozole Glucuronide + H2O → Desmethylastemizole + D-glucuronate  (cytosol)
   Genes: 1182720.3.2275_56.peg

72. Digoxin 16-Glucuronide beta-glucuronidase
   Digoxin 16-Glucuronide + H2O → Digoxin + D-glucuronate + H+  (cytosol)
   Genes: 1182720.3.2275_56.peg

73. Deleobuvir Glucuronide beta-glucuronidase
   Deleobuvir Glucuronide + H2O → Deleobuvir + D-glucuronate + 2 H+  (cytosol)
   Genes: 1182720.3.2275_56.peg

74. Donepezil Metabolite M11 beta-glucuronidase
   Donepezil Metabolite M11 + H2O → 6-O-Desmethyldonepezil + D-glucuronate  (cytosol)
   Genes: 1182720.3.2275_56.peg

75. Donepezil Metabolite M12 beta-glucuronidase
   Donepezil Metabolite M12 + H2O → 5-O-Desmethyl Donepezil + D-glucuronate  (cytosol)
   Genes: 1182720.3.2275_56.peg

76. Donepezil Metabolite M13 beta-glucuronidase
   Donepezil Metabolite M13 + H2O → Donepezil Metabolite M9 + D-glucuronate  (cytosol)
   Genes: 1182720.3.2275_56.peg

77. Donepezil Metabolite M14 beta-glucuronidase
   Donepezil Metabolite M14 + H2O → Donepezil Metabolite M9 + D-glucuronate  (cytosol)
   Genes: 1182720.3.2275_56.peg

78. Etravarine Dihydroxylated Glucuronide beta-glucuronidase
   Etravarine Dihydroxylated Glucuronide + H2O → Etravarine Dihydroxylated (M4, M5, M6) + D-glucuronate + H+  (cytosol)
   Genes: 1182720.3.2275_56.peg

79. Dihydroxyvoriconazole Glucuronide beta-glucuronidase
   Dihydroxyvoriconazole Glucuronide + H2O → Dihydroxyvoriconazole + D-glucuronate + H+  (cytosol)
   Genes: 1182720.3.2275_56.peg

80. Dextrorphan O-Glucuronide beta-glucuronidase
   Dextrorphan O-Glucuronide + H2O → Dextrorphan + D-glucuronate + H+  (cytosol)
   Genes: 1182720.3.2275_56.peg

81. Efavirenz Glucuronide beta-glucuronidase
   Efavirenz Glucuronide + H2O → Efavirenz + D-glucuronate + H+  (cytosol)
   Genes: 1182720.3.2275_56.peg

82. Eltrombopag Glucuronide (M2) beta-glucuronidase
   Eltrombopag Glucuronide (M2) + H2O → Eltrombopag + D-glucuronate + H+  (cytosol)
   Genes: 1182720.3.2275_56.peg

83. Eltrombopag M4 (Glucuronide Conjugate) beta-glucuronidase
   Eltrombopag M4 (Glucuronide Conjugate) + H2O → D-glucuronate + H+ + Sb_Y (Intermediate Of M4)  (cytosol)
   Genes: 1182720.3.2275_56.peg

84. Estradiol-17-glucuronide beta-glucuronidase
   17beta-estradiol 3-glucosiduronic acid + H2O → Estradiol c + D-glucuronate + H+  (cytosol)
   Genes: 1182720.3.2275_56.peg

85. Estriol-16-glucuronide beta-glucuronidase
   16-Glucuronide-estriol + H2O → Estriol c + D-glucuronate + H+  (cytosol)
   Genes: 1182720.3.2275_56.peg

86. Estrone-3-glucuronide beta-glucuronidase
   estrone 3-glucosiduronic acid + H2O → Estrone cytosol + D-glucuronate + H+  (cytosol)
   Genes: 1182720.3.2275_56.peg

87. Ezetimibe Glucuronide beta-glucuronidase
   Ezetimibe Glucuronide + H2O → Ezetimibe + D-glucuronate  (cytosol)
   Genes: 1182720.3.2275_56.peg

88. Cytosine Deaminase (5-Fluorocytosine)
   5-Fluorocytosine + H2O + H+ → 5-Fluorouracil + Ammonium  (cytosol)
   Genes: 1182720.3.874.peg

89. Cytosine Deaminase (5-Fluorocytosine), periplasmatic
   5-Fluorocytosine + H2O + H+ → 5-Fluorouracil + Ammonium  (periplasm)

90. fluvstatin-glucuronide beta-glucuronidase
   fluvstatin-glucuronide + H2O → fluvastatin + D-glucuronate  (cytosol)
   Genes: 1182720.3.2275_56.peg

91. des-isopropyl-dihydro-fluvastatin-tetranor-glucuronide beta-glucuronidase
   des-isopropyl-dihydro-fluvastatin-tetranor-glucuronide + H2O → des-isopropyl-dihydro-fluvastatin-tetranor + D-glucuronate  (cytosol)
   Genes: 1182720.3.2275_56.peg

92. Galantamine Glucuronide beta-glucuronidase
   Galantamine Glucuronide + H2O → D-glucuronate + Galantamine  (cytosol)
   Genes: 1182720.3.2275_56.peg

93. Gemfibrozil 1-O-Beta-Glucuronide beta-glucuronidase
   Gemfibrozil 1-O-Beta-Glucuronide + H2O → D-glucuronate + Gemfibrozil + H+  (cytosol)
   Genes: 1182720.3.2275_56.peg

94. M3 Glucuronide beta-glucuronidase
   M3 Glucuronide + H2O → D-glucuronate + Gemfibrozil M3 (Benzoic Acid Metabolite) + H+  (cytosol)
   Genes: 1182720.3.2275_56.peg

95. M2 Glucuronide beta-glucuronidase
   M2 Glucuronide + H2O → D-glucuronate + Gemfibrozil M2 (Benzyl Alcohol Metabolite) + H+  (cytosol)
   Genes: 1182720.3.2275_56.peg

96. M1 Glucuronide beta-glucuronidase
   M1 Glucuronide + H2O → D-glucuronate + Gemfibrozil M1 (4-Ring Hydroxylated Metabolite) + H+  (cytosol)
   Genes: 1182720.3.2275_56.peg

97. glucuronide-thiomethyl-acetaminophen conjugate beta-glucuronidase
   glucuronide-thiomethyl-acetaminophen conjugate + H2O → D-glucuronate + thiomethyl-conjugate-acetaminophen  (cytosol)
   Genes: 1182720.3.2275_56.peg

98. H+/K+ Gastric/Non-Gastric P-ATPase And ABC ATPase, periplasmatic, EC 3.6.3.10, 3.6.3.12
   ATP [cytosol] + H2O [cytosol] + potassium [periplasm] → ADP [cytosol] + H+ [periplasm] + potassium [cytosol] + phosphate [cytosol]

99. Hesperetin 3 7-Diglucuronide beta-glucuronidase
   H2O + Hesperetin 3,7-Diglucuronide → D-glucuronate + Hesperetin 7-O-Glucuronide (Aglycone Of Hesperidin)  (cytosol)
   Genes: 1182720.3.2275_56.peg

100. Hesperetin 7-O-Glucuronide (Aglycone Of Hesperidin) beta-glucuronidase
   H2O + Hesperetin 7-O-Glucuronide (Aglycone Of Hesperidin) → D-glucuronate + Hesperetin  (cytosol)
   Genes: 1182720.3.2275_56.peg

101. Hesperetin 3 7-Diglucuronide beta-glucuronidase
   H2O + Hesperetin 3,7-Diglucuronide → D-glucuronate + Hesperetin 3-O-Glucuronide (Aglycone Of Hesperidin)  (cytosol)
   Genes: 1182720.3.2275_56.peg

102. Hesperetin 3-O-Glucuronide (Aglycone Of Hesperidin) beta-glucuronidase
   H2O + Hesperetin 3-O-Glucuronide (Aglycone Of Hesperidin) → D-glucuronate + Hesperetin  (cytosol)
   Genes: 1182720.3.2275_56.peg

103. Hesperetin 3-O-Glucuronide 7-Sulfate beta-glucuronidase
   H2O + Hesperetin 3-O-Glucuronide 7-Sulfate → D-glucuronate + H+ + Hesperetin 7-O-Sulfate  (cytosol)
   Genes: 1182720.3.2275_56.peg

104. Hesperetin 7-O-Glucuronide 3-Sulfate beta-glucuronidase
   H2O + Hesperetin 7-O-Glucuronide 3-Sulfate → D-glucuronate + H+ + Hesperetin 3-O-Sulfate  (cytosol)
   Genes: 1182720.3.2275_56.peg

105. ibuprofen acyl glucuronide beta-glucuronidase
   H2O + ibuprofen acyl glucuronide → D-glucuronate + H+ + ibuprofen-S  (cytosol)
   Genes: 1182720.3.2275_56.peg

106. Indomethacin Glucuronide beta-glucuronidase
   H2O + Indomethacin Glucuronide → D-glucuronate + H+ + Indomethacin  (cytosol)
   Genes: 1182720.3.2275_56.peg

107. Indanyl Glucuronide M1 beta-glucuronidase
   H2O + Indanyl Glucuronide M1 → D-glucuronate + H+ + Indinavir  (cytosol)
   Genes: 1182720.3.2275_56.peg

108. 5-aminosalicylic acid acetylation
   Acetyl-CoA + Isoniazid ⇌ N-Acetylisoniazid + CoA  (cytosol)
   Genes: 1182720.3.2143_48.peg

109. Isosorbide 5-Mononitrate 2-Beta-D-Glucuronide beta-glucuronidase
   H2O + Isosorbide 5-Mononitrate 2-Beta-D-Glucuronide → D-glucuronate + Isosorbide 5-Mononitrate  (cytosol)
   Genes: 1182720.3.2275_56.peg

110. Ketoprofen Glucuronide beta-glucuronidase
   H2O + Ketoprofen Glucuronide → D-glucuronate + H+ + Ketoprofen (2-(3-Benzoylphenyl)Propionic Acid)  (cytosol)
   Genes: 1182720.3.2275_56.peg

111. Losartan-N1-glucuronide beta-glucuronidase
   H2O + Losartan-N1-glucuronide → D-glucuronate + H+ + Losartan  (cytosol)
   Genes: 1182720.3.2275_56.peg

112. Losartan-M4 (glucuronide derivative) beta-glucuronidase
   H2O + Losartan-M4 (glucuronide derivative) → D-glucuronate + H+ + Losartan-E3174/ losartan-M6  (cytosol)
   Genes: 1182720.3.2275_56.peg

113. Losartan-N2-glucuronide / Losartan-M7 beta-glucuronidase
   H2O + Losartan-N2-glucuronide / Losartan-M7 → D-glucuronate + H+ + Losartan  (cytosol)
   Genes: 1182720.3.2275_56.peg

114. Midazolam-glucuronide beta-glucuronidase
   H2O + Midazolam-Glucuronide → D-glucuronate + H+ + Midazolam  (cytosol)
   Genes: 1182720.3.2275_56.peg

115. Midazolam Glucuronide beta-glucuronidase
   H2O + Midazolam Glucuronide → D-glucuronate + Midazolam  (cytosol)
   Genes: 1182720.3.2275_56.peg

116. Misonidazole Glucuronide beta-glucuronidase
   H2O + Misonidazole Glucuronide → D-glucuronate + Misonidazole  (cytosol)
   Genes: 1182720.3.2275_56.peg

117. Morphine 3-Glucuronide beta-glucuronidase
   H2O + Morphine 3-Glucuronide → D-glucuronate + H+ + Morphine  (cytosol)
   Genes: 1182720.3.2275_56.peg

118. Morphine 6-Glucuronide beta-glucuronidase
   H2O + Morphine 6-Glucuronide → D-glucuronate + H+ + Morphine  (cytosol)
   Genes: 1182720.3.2275_56.peg

119. Metronidazole Beta-D-Glucuronide beta-glucuronidase
   H2O + Metronidazole Beta-D-Glucuronide → D-glucuronate + Metronidazole  (cytosol)
   Genes: 1182720.3.2275_56.peg

120. Nisoldipine (M5) Glucuronide beta-glucuronidase
   H2O + Nisoldipine (M5) Glucuronide → D-glucuronate + H+ + Nisoldipine (M5)  (cytosol)
   Genes: 1182720.3.2275_56.peg

121. Norverapamil Glucuronide beta-glucuronidase
   H2O + H+ + Norverapamil Glucuronide → D-glucuronate + Norverapamil  (cytosol)
   Genes: 1182720.3.2275_56.peg

122. beta-glucuronidase reaction product export Norverapamil, periplasmatic
   Norverapamil [cytosol] → Norverapamil [periplasm]

123. Nitrazepam Microbiota nitroreduction, periplasmatic
   3 H+ [periplasm] + 3 NADPH [cytosol] + Nitrazepam, Benzalin, Neozepam [periplasm] ⇌ 7-Amino Nitrozepam [periplasm] + 2 H2O [periplasm] + 3 NADP+ [cytosol]

124. N-Hydroxylated Phenacetin Glucuronide beta-glucuronidase
   N-Hydroxylated Phenacetin Glucuronide + H2O → N-Hydroxylated Phenacetin + D-glucuronate  (cytosol)
   Genes: 1182720.3.2275_56.peg

125. O-Desmethylepigalantamine Glucuronide beta-glucuronidase
   H2O + O-Desmethylepigalantamine Glucuronide → D-glucuronate + O-Desmethylepigalantamine  (cytosol)
   Genes: 1182720.3.2275_56.peg

126. O-Desmethylgalantamine Glucuronide beta-glucuronidase
   H2O + O-Desmethylgalantamine Glucuronide → D-glucuronate + O-Desmethylgalantamine  (cytosol)
   Genes: 1182720.3.2275_56.peg

127. Etravarine Monohydroxylated Glucuronide (M7) beta-glucuronidase
   H2O + Etravarine Monohydroxylated Glucuronide (M7) → D-glucuronate + H+ + Etravarine Monohydroxylated (M1, M2, M3)  (cytosol)
   Genes: 1182720.3.2275_56.peg

128. Phenobarbital O-Glucuronide beta-glucuronidase
   H2O + Phenobarbital O-Glucuronide → D-glucuronate + P-Hydroxyphenobarbital  (cytosol)
   Genes: 1182720.3.2275_56.peg

129. 3-(3-Hydroxyphenyl)Propionate Glucuronide beta-glucuronidase
   H2O + 3-(3-Hydroxyphenyl)Propionate Glucuronide → D-glucuronate + p-hydroxyphenylpropionic acid  (cytosol)
   Genes: 1182720.3.2275_56.peg

130. Phenacetin Glucuronide beta-glucuronidase
   H2O + Phenacetin Glucuronide → N-Hydroxylated Phenacetin + D-glucuronate  (cytosol)
   Genes: 1182720.3.2275_56.peg

131. Probenecid Acyl Beta-D-Glucuronide beta-glucuronidase
   H2O + Probenecid Acyl Beta-D-Glucuronide → D-glucuronate + H+ + Probenecid  (cytosol)
   Genes: 1182720.3.2275_56.peg

132. Prontosil Glucuronide beta-glucuronidase
   H2O + Prontosil Glucuronide → D-glucuronate + Prontosil  (cytosol)
   Genes: 1182720.3.2275_56.peg

133. Propranolol Glucuronide beta-glucuronidase
   H2O + Propranolol Glucuronide → D-glucuronate + Propranolol  (cytosol)
   Genes: 1182720.3.2275_56.peg

134. Paroxetine Mii Glucuronide beta-glucuronidase
   H2O + Paroxetine Mii Glucuronide → D-glucuronate + H+ + Paroxetine Mii  (cytosol)
   Genes: 1182720.3.2275_56.peg

135. Paroxetine Mi Glucuronide beta-glucuronidase
   H2O + Paroxetine Mi Glucuronide → D-glucuronate + H+ + Paroxetine Mi  (cytosol)
   Genes: 1182720.3.2275_56.peg

136. pitavastatin-glucuronide beta-glucuronidase
   2 H2O + pitavastatin-glucuronide → 2 D-glucuronate + 2 H+ + pitavastatin  (cytosol)
   Genes: 1182720.3.2275_56.peg

137. pravastatin glucuronide beta-glucuronidase
   H2O + pravastatin glucuronide → D-glucuronate + pravastatin  (cytosol)
   Genes: 1182720.3.2275_56.peg

138. Lactam N-Glucuronide Of R406 beta-glucuronidase
   H2O + Lactam N-Glucuronide Of R406 → D-glucuronate + H+ + R406  (cytosol)
   Genes: 1182720.3.2275_56.peg

139. Glucuronide R529 beta-glucuronidase
   H2O + Glucuronide R529 → D-glucuronate + H+ + R529  (cytosol)
   Genes: 1182720.3.2275_56.peg

140. Regorafenib-glucuronide beta-glucuronidase
   H2O + regorafenib-N-ß-glucuronide → D-glucuronate + H+ + Regorafenib  (cytosol)
   Genes: 1182720.3.2275_56.peg

141. Repaglinide Acyl-Beta-D-Glucuronide beta-glucuronidase
   H2O + Repaglinide Acyl-Beta-D-Glucuronide → D-glucuronate + H+ + Repaglinide  (cytosol)
   Genes: 1182720.3.2275_56.peg

142. SKF 104557 Carbamyl Glucuronide beta-glucuronidase
   H2O + SKF 104557 Carbamyl Glucuronide → CO2 + D-glucuronate + H+ + SKF 104557 (N-Despropyl Ropinirole)  (cytosol)
   Genes: 1182720.3.2275_56.peg

143. SKF 96990 Glucuronide beta-glucuronidase
   H2O + SKF 96990 Glucuronide → D-glucuronate + SKF 96990  (cytosol)
   Genes: 1182720.3.2275_56.peg

144. SKF 89124 Glucuronide beta-glucuronidase
   H2O + SKF 89124 Glucuronide → D-glucuronate + Hydroxy Ropinirole  (cytosol)
   Genes: 1182720.3.2275_56.peg

145. rosuvastatin-glucuronide beta-glucuronidase
   2 H2O + rosuvastatin-glucuronide → 2 D-glucuronate + 2 H+ + rosuvastatin  (cytosol)
   Genes: 1182720.3.2275_56.peg

146. R-6-Hydroxywarfarin Glucuronate beta-glucuronidase
   R-6-Hydroxywarfarin Glucuronate + H2O → R-6-Hydroxywarfarin + D-glucuronate + 2 H+  (cytosol)
   Genes: 1182720.3.2275_56.peg

147. R-7-Hydroxy Warfarin Glucuronate beta-glucuronidase
   R-7-Hydroxy Warfarin Glucuronate + H2O → R-7-Hydroxywarfarin + D-glucuronate + 2 H+  (cytosol)
   Genes: 1182720.3.2275_56.peg

148. R-8-Hydroxywarfarin Glucuronate beta-glucuronidase
   R-8-Hydroxywarfarin Glucuronate + H2O → R-8-Hydroxywarfarin + D-glucuronate + 2 H+  (cytosol)
   Genes: 1182720.3.2275_56.peg

149. SCH 488128 beta-glucuronidase
   H2O + SCH 488128 → Ezetimibe + D-glucuronate  (cytosol)
   Genes: 1182720.3.2275_56.peg

150. SCH 57871 Glucuronide beta-glucuronidase
   H2O + SCH 57871 Glucuronide → D-glucuronate + SCH 57871  (cytosol)
   Genes: 1182720.3.2275_56.peg

151. Selenate reductase (2-demethylmenaquinone), periplasmatic
   2-Demethylmenaquinol 8 [cytosol] + selenate [periplasm] → 2-Demethylmenaquinone 8 [cytosol] + H2O [periplasm] + selenite [periplasm]

152. Selenate reductase (Menaquinol), periplasmatic
   Menaquinol 8 [cytosol] + selenate [periplasm] → H2O [periplasm] + Menaquinone 8 [cytosol] + selenite [periplasm]

153. Nw 1689 Acyl Glucuronide beta-glucuronidase
   H2O + Nw 1689 Acyl Glucuronide → D-glucuronate + H+ + Nw 1689 (N-Dealkylated Safinamide)  (cytosol)
   Genes: 1182720.3.2275_56.peg

154. Sulfathiazole Glucuronide beta-glucuronidase
   H2O + Sulfathiazole Glucuronide → D-glucuronate + Sulfathiazole  (cytosol)
   Genes: 1182720.3.2275_56.peg

155. simvastatin-acyl-glucuronide beta-glucuronidase
   H2O + simvastatin-acyl-glucuronide → D-glucuronate + H+ + simvastatin dihydroxy acid form  (cytosol)
   Genes: 1182720.3.2275_56.peg

156. 2-Sulfamoylacetylphenol Glucuronide beta-glucuronidase
   H2O + 2-Sulfamoylacetylphenol Glucuronide → D-glucuronate + H+ + 2-Sulfamoylacetylphenol  (cytosol)
   Genes: 1182720.3.2275_56.peg

157. SN38 glucuronide beta-glucuronidase
   H2O + SN38 glucuronide → D-glucuronate + H+ + SN-38  (cytosol)
   Genes: 1182720.3.2275_56.peg

158. Sulfinpyrazone Glucuronide beta-glucuronidase
   H2O + Sulfinpyrazone Glucuronide → D-glucuronate + Sulfinpyrazone  (cytosol)
   Genes: 1182720.3.2275_56.peg

159. Sulfinpyrazone Sulfone Glucuronide beta-glucuronidase
   H2O + Sulfinpyrazone Sulfone Glucuronide → D-glucuronate + Sulfinpyrazone Sulfone  (cytosol)
   Genes: 1182720.3.2275_56.peg

160. Sitagliptin M3 (Ether Glucuronide Conjugate Of A Hydroxylated Derivative) beta-glucuronidase
   H2O + Sitagliptin M3 (Ether Glucuronide Conjugate Of A Hydroxylated Derivative) → D-glucuronate + Sitagliptin  (cytosol)
   Genes: 1182720.3.2275_56.peg

161. Sitagliptin M4 (N-Carbomyl Glucuronide Conjugate) beta-glucuronidase
   H2O + H+ + Sitagliptin M4 (N-Carbomyl Glucuronide Conjugate) → CO2 + D-glucuronate + Sitagliptin  (cytosol)
   Genes: 1182720.3.2275_56.peg

162. S-4-Hydroxywarfarin Glucuronate beta-glucuronidase
   S-4-Hydroxywarfarin Glucuronate + H2O → S-4-Hydroxywarfarin + D-glucuronate + 2 H+  (cytosol)
   Genes: 1182720.3.2275_56.peg

163. S-6-Hydroxywarfarin Glucuronate beta-glucuronidase
   S-6-Hydroxywarfarin Glucuronate + H2O → S-6-Hydroxywarfarin + D-glucuronate + 2 H+  (cytosol)
   Genes: 1182720.3.2275_56.peg

164. N-(2-Methyl-3-Chlorophenyl)-Anthranilic Acid beta-glucuronidase
   H2O + N-(2-Methyl-3-Chlorophenyl)-Anthranilic Acid → D-glucuronate + H+ + Tolfenamic Acid  (cytosol)
   Genes: 1182720.3.2275_56.peg

165. Troglitazone Glucuronide beta-glucuronidase
   H2O + Troglitazone Glucuronide → D-glucuronate + Troglitazone  (cytosol)
   Genes: 1182720.3.2275_56.peg

166. NAD(P) transhydrogenase, periplasmatic, EC 1.6.1.1
   2 H+ [periplasm] + NADH [cytosol] + NADP+ [cytosol] → 2 H+ [cytosol] + NAD+ [cytosol] + NADPH [cytosol]

167. N-(2-Hydroxymethyl-3-Chlorophenyl)-Anthranilic Acid beta-glucuronidase
   H2O + N-(2-Hydroxymethyl-3-Chlorophenyl)-Anthranilic Acid → D-glucuronate + H+ + Tolfenamic Acid 2  (cytosol)
   Genes: 1182720.3.2275_56.peg

168. N-(2-Hydroxymethyl-3-Chloro-4-Hydroxyphenyl)-Anthranilic Acid beta-glucuronidase
   H2O + N-(2-Hydroxymethyl-3-Chloro-4-Hydroxyphenyl)-Anthranilic Acid → D-glucuronate + H+ + Tolfenamic Acid 2A  (cytosol)
   Genes: 1182720.3.2275_56.peg

169. N-(2-Formyl-3-Chlorophenyl) Anthranilic Acid beta-glucuronidase
   H2O + N-(2-Formyl-3-Chlorophenyl) Anthranilic Acid → D-glucuronate + H+ + Tolfenamic Acid 3  (cytosol)
   Genes: 1182720.3.2275_56.peg

170. Tolfenamic Acid M4A beta-glucuronidase
   H2O + Tolfenamic Acid M4A → D-glucuronate + H+ + Tolfenamic Acid 1A  (cytosol)
   Genes: 1182720.3.2275_56.peg

171. N-(2-Methyl-3- Chloro-4-Hydroxyphenyl)-Anthranilic Acid beta-glucuronidase
   H2O + N-(2-Methyl-3- Chloro-4-Hydroxyphenyl)-Anthranilic Acid → D-glucuronate + H+ + Tolfenamic Acid 1A  (cytosol)
   Genes: 1182720.3.2275_56.peg

172. Tolfenamic Acid M5A beta-glucuronidase
   H2O + Tolfenamic Acid M5A → D-glucuronate + Tolfenamic Acid 1B  (cytosol)
   Genes: 1182720.3.2275_56.peg

173. Tolfenamic Acid M5B beta-glucuronidase
   H2O + Tolfenamic Acid M5B → D-glucuronate + N-(2-Methyl-3-Chloro-5-Hydroxyphenyl)-Anthranilic Acid  (cytosol)
   Genes: 1182720.3.2275_56.peg

174. N-(2-Methyl-3-Chloro-5-Hydroxyphenyl)-Anthranilic Acid beta-glucuronidase
   H2O + N-(2-Methyl-3-Chloro-5-Hydroxyphenyl)-Anthranilic Acid → D-glucuronate + H+ + Tolfenamic Acid 1B  (cytosol)
   Genes: 1182720.3.2275_56.peg

175. N-(2-Carboxy-3-Chlorophenyl)-Anthranilic Acid beta-glucuronidase
   H2O + N-(2-Carboxy-3-Chlorophenyl)-Anthranilic Acid → D-glucuronate + H+ + Tolfenamic Acid 4  (cytosol)
   Genes: 1182720.3.2275_56.peg

176. N-(2-Methyl-3-Chloro-4-Metoxyphenyl)-Anthranilic Acid beta-glucuronidase
   H2O + N-(2-Methyl-3-Chloro-4-Metoxyphenyl)-Anthranilic Acid → D-glucuronate + H+ + Tolfenamic Acid 1X  (cytosol)
   Genes: 1182720.3.2275_56.peg

177. Telmisartan Glucuronide beta-glucuronidase
   H2O + Telmisartan Glucuronide → D-glucuronate + H+ + Telmisartan  (cytosol)
   Genes: 1182720.3.2275_56.peg

178. Tolcapone N-Acetyl Amino Glucuronide beta-glucuronidase
   H2O + Tolcapone N-Acetyl Amino Glucuronide → D-glucuronate + Tolcapone N-Acetyl Amino Metabolite  (cytosol)
   Genes: 1182720.3.2275_56.peg

179. Tolcapone Amine Glucuronide beta-glucuronidase
   H2O + Tolcapone Amine Glucuronide → D-glucuronate + Tolcapone Amine Derivative  (cytosol)
   Genes: 1182720.3.2275_56.peg

180. Tolcapone 3-Beta-D-Glucuronide beta-glucuronidase
   H2O + Tolcapone 3-Beta-D-Glucuronide → D-glucuronate + Tolcapone  (cytosol)
   Genes: 1182720.3.2275_56.peg

181. Tempol 1-O-Glucuronide And 4-O-Glucoside beta-glucuronidase
   H2O + Tempol 1-O-Glucuronide And 4-O-Glucoside → D-glucuronate + H+ + Tempol 4-O-Glucoside  (cytosol)
   Genes: 1182720.3.2275_56.peg

182. Tempol 4-O-Glucuronide beta-glucuronidase
   H2O + Tempol 4-O-Glucuronide → D-glucuronate + H+ + Tempol Hydroxylamine  (cytosol)
   Genes: 1182720.3.2275_56.peg

183. thiomethyl-sulphoxide-acetaminophen-glucuronide beta-glucuronidase
   H2O + thiomethyl-sulphoxide-acetaminophen-glucuronide → D-glucuronate + thiomethyl-sulphoxide-conjugate-acetaminophen  (cytosol)
   Genes: 1182720.3.2275_56.peg

184. Eltrombopag M3 (Glucuronide Conjugate) beta-glucuronidase
   2 S-Adenosyl-L-homocysteine + Eltrombopag M3 (Glucuronide Conjugate) + 4 H+ + 2 NADH → 2 S-Adenosyl-L-methionine + D-glucuronate + 2 NAD+ + Sb-611855 (Intermediate Of M3)  (cytosol)
   Genes: 1182720.3.2275_56.peg

185. glucuronide-conjugate of 3-methoxy-acetaminophen beta-glucuronidase
   S-Adenosyl-L-methionine + glucuronide-conjugate of 3-methoxy-acetaminophen + H2O → 3-methoxy-acetaminophen + S-Adenosyl-L-homocysteine + D-glucuronate + H+  (cytosol)
   Genes: 1182720.3.2275_56.peg

Genes: 1182720.3.2275_56.peg, 1182720.3.2891_36.peg, 1182720.3.2143_48.peg, 1182720.3.874.peg